Anaplerotic Reactions in Anaerococcus obesiensis ph10
Subsystem of EMBL GEMs Anaerococcus obesiensis ph10, a genome-scale metabolic model of Anaerococcus obesiensis ph10. It holds 3 reactions and 2 genes.
The model file names no subsystems; reactions are grouped by the subsystem or pathway that their identifiers have in BiGG, VMH, KEGG or MetaCyc, so a group may be only a fragment of its pathway.

reaction | equation | compartment | EC | gene rule | PMID
Malic enzyme (NAD) | L-Malate + NAD+ => CO2 + NADH + Pyruvate | cytosol | 1.1.1.39 | WP_019118327.1 | -
Malic enzyme (NADP) | L-Malate + NADP+ => CO2 + NADPH + Pyruvate | cytosol | 1.1.1.40 | WP_019118327.1 | -
Inorganic diphosphatase | H2O + Diphosphate => H+ + 2 Phosphate | cytosol | 3.6.1.1 | WP_019118217.1 | -